1496.3078.PATRIC.KEGGprot.bhi (csbl/cdifficile_diet_interactions): Lipopolysaccharide biosynthesis
Organism: an organism or community that the file does not name
4 reactions and 4 genes.
The model file names no subsystems; reactions are grouped by the subsystem or pathway that their identifiers have in BiGG, VMH, KEGG or MetaCyc, so a group may be only a fragment of its pathway.
The model names genes by KEGG entries, such as btrh:F543_17070. These are probably homologs, not this organism's own genes.

reaction | equation | compartment | EC | gene rule | PMID
Endotoxin Synthesis (myristoyl transferase) | kdo2-lipid a + ACP <=> Lauroyl-KDO2-lipid IV(A) + Myristoyl-ACP | cytosol | 2.3.1.- | btrh:F543_17070 | -
3-Deoxy-Manno-Octulosonate-8-Phosphatase | 3-Deoxy-D-manno-octulosonate8-phosphate + H2O => KDO + Phosphate | cytosol | 3.1.3.45 | era:ERE_05920 | -
CTP:3-deoxy-D-manno-octulosonate cytidylyltransferase | CTP + KDO => CMP-KDO + PPi + H+ | cytosol | 2.7.7.38 | cmed:FE773_05215 | -
Udp-2,3-Bis(3-Hydroxytetradecanoyl)Glucosamine:2,3-Bis-(3-Hydroxytetradecanoyl)-Alpha-D-Glucosaminyl-1-Phosphate 2,3-Bis(3-Hydroxytetradecanoyl)-Glucosaminyltransferase | UDP-2,3-bis(3-hydroxytetradecanoyl)glucosamine + Lipid X <=> Lipid A disaccharide + UDP | cytosol | 2.4.1.182 | bacc:BRDCF_p905 | -